mit1002_rast_omegga.mdl.all_sequential_gf_bio1 (wosnat/alteromonas_curation_feb2025): Ubiquinone and other terpenoid-quinone biosynthesis
Organism: an organism or community that the file does not name
16 reactions and 7 genes.
The model file names no subsystems; reactions are grouped by the subsystem or pathway that their identifiers have in BiGG, VMH, KEGG or MetaCyc, so a group may be only a fragment of its pathway.

- 2-Oxoglutarate + L-Tyrosine <=> L-Glutamate + p-hydroxyphenylpyruvate in the cytosol. L-Tyrosine:2-oxoglutarate aminotransferase (EC 2.6.1.57, 2.6.1.5, 2.6.1.9, 2.6.1.1), encoded by 2183_gene or 2548_gene. Rhea 15096; KEGG R00734; MetaNetX MNXR105000.
- Chorismate => Pyruvate + 4-Hydroxybenzoate in the cytosol. chorismate pyruvate-lyase (4-hydroxybenzoate-forming) (EC 4.1.3.40), encoded by 64_gene. Rhea 16508, 16506; KEGG R01302; MetaNetX MNXR96711.
- 4-Hydroxybenzoate + Solanesyl diphosphate => PPi + H+ + Nonaprenyl-4-hydroxybenzoate in the cytosol. solanesyl-diphosphate:4-hydroxybenzoate nonaprenyltransferase (EC 2.5.1.39), encoded by 65_gene. Rhea 17710, 17712; KEGG R07273; MetaNetX MNXR139517.
- 4-Hydroxybenzoate + Farnesylfarnesylgeraniol => PPi + H+ + 3-Octaprenyl-4-hydroxybenzoate in the cytosol. all-trans-octaprenyl-diphosphate:4-hydroxybenzoate 3-octaprenyltransferase (EC 2.5.1.39, 2.5.1.-), encoded by 65_gene. Rhea 27785, 27783; KEGG R05615; MetaNetX MNXR100566.
- H+ + 3-Octaprenyl-4-hydroxybenzoate => CO2 + 2-Octaprenylphenol in the cytosol. 3-octaprenyl-4-hydroxybenzoate carboxy-lyase (EC 4.1.1.-), encoded by 3497_gene or 3497_gene. Rhea 27781, 27779; KEGG R04986; MetaNetX MNXR102201.
- NADPH + O2 + H+ + 2-Octaprenylphenol => H2O + NADP + 2-Octaprenyl-6-hydroxyphenol in the cytosol. rxn03394 (EC 1.14.13.-), no gene assigned. Rhea 27793, 27791; KEGG R04987; MetaNetX MNXR109272.
- S-Adenosyl-L-methionine + 2-Octaprenyl-6-hydroxyphenol <=> S-Adenosyl-homocysteine + H+ + 2-Octaprenyl-6-methoxyphenol in the cytosol. S-adenosyl-L-methionine:3-(all-trans-octaprenyl)benzene-1,2-diol 2-O-methyltransferase (EC 2.1.1.222), encoded by 2109_gene or 2109_gene. Rhea 27773, 27771; KEGG R04988; MetaNetX MNXR102170.
- S-Adenosyl-L-methionine + 2-Octaprenyl-3-methyl-5-hydroxy-6-methoxy-1,4-benzoquinone <=> S-Adenosyl-homocysteine + H+ + Ubiquinone-8 in the cytosol. 3-demethylubiquinone-9 3-o-methyltransferase (EC 2.1.1.64), encoded by 2109_gene. Rhea 28680; KEGG R05614; MetaNetX MNXR109714.
- 2-Octaprenyl-6-methoxy-1,4-benzoquinone + S-Adenosyl-L-methionine => S-Adenosyl-homocysteine + H+ + 2-Octaprenyl-3-methyl-6-methoxy-1,4-benzoquinone in the cytosol. rxn03397_c0 (EC 2.1.1.201), no gene assigned. Rhea 44755, 27775; KEGG R04990; MetaNetX MNXR105158.
- NADPH + O2 + H+ + 2-Octaprenyl-3-methyl-6-methoxy-1,4-benzoquinone => H2O + NADP + 2-Octaprenyl-3-methyl-5-hydroxy-6-methoxy-1,4-benzoquinone in the cytosol. 2-Octaprenyl-3-methyl-6-methoxy-1,4-benzoquinone ,NADPH2:oxygen oxidoreductase (EC 1.14.13.-), encoded by 1428_gene. KEGG R06146; MetaNetX MNXR110037.
- Chorismate => Isochorismate in the cytosol. Chorismate hydroxymutase (EC 5.4.4.2, 5.4.99.6), no gene assigned. Rhea 18988; KEGG R01717; MetaNetX MNXR100784.
- 2-Oxoglutarate + H+ + Isochorismate => CO2 + 2-Succinyl-5-enolpyruvyl-6-hydroxy-3-cyclohexene-1-carboxylate in the cytosol. 2-succinyl-5-enolpyruvyl-6-hydroxy-3-cyclohexene-1-carboxylate synthase (EC 2.2.1.9), no gene assigned. Rhea 25596, 25594; KEGG R08165; MetaNetX MNXR104329, MNXR115179.
- 2-Succinyl-5-enolpyruvyl-6-hydroxy-3-cyclohexene-1-carboxylate => SHCHC + Pyruvate in the cytosol. 2-succinyl-6-hydroxy-2,4-cyclohexadiene-1-carboxylate synthase (EC 4.2.99.20), no gene assigned. Rhea 25598, 25600; KEGG R08166; MetaNetX MNXR111742, MNXR122756.
- SHCHC => H2O + Succinylbenzoate in the cytosol. (1R,6R)-6-hydroxy-2-succinylcyclohexa-2,4-diene-1-carboxylate hydrolyase (2-succinylbenzoate-forming) (EC 4.2.1.113), no gene assigned. Rhea 10199, 10197; KEGG R04031; MetaNetX MNXR108605.
- Succinylbenzoate + ATP + CoA => PPi + AMP + H+ + Succinylbenzoyl-CoA in the cytosol. O-Succinylbenzoate:CoA ligase (AMP-forming) (EC 6.2.1.26), no gene assigned. Rhea 17012, 17010; KEGG R04030; MetaNetX MNXR142014, MNXR104612.
- Succinylbenzoyl-CoA => CoA + 1-4-Dihydroxy-2-naphthoate in the cytosol. O-Succinylbenzoyl-CoA 1,4-dihydroxy-2-naphthoate-lyase (EC 4.1.3.36), no gene assigned. Rhea 15528; KEGG R04150; MetaNetX MNXR102012, MNXR142018.